Transport, Peroxisomal in Homo sapiens
Subsystem of MCF7_Zielinski_2017_core_trimmed (MathCancer/PhysiCell), a genome-scale metabolic model of Homo sapiens. It holds 12 reactions.
The model file names no subsystems; reactions are grouped by the subsystem or pathway that their identifiers have in BiGG, VMH, KEGG or MetaCyc, so a group may be only a fragment of its pathway.

- ADP [cytosol] <=> ADP [peroxisome]. ADP transporter, peroxisomal, no gene assigned.
- ATP [cytosol] <=> ATP [peroxisome]. ATP transporter, peroxisomal, no gene assigned.
- CO2 [cytosol] <=> CO2 [peroxisome]. CO2 peroxisomal transport, no gene assigned.
- CoA [cytosol] <=> CoA [peroxisome]. coenzyme A transport, peroxisomal, no gene assigned.
- Farnesyl diphosphate [peroxisome] <=> Farnesyl diphosphate [endoplasmic reticulum]. lipid, flip-flop intracellular transport, no gene assigned.
- H2O [cytosol] <=> H2O [peroxisome]. H2O transport, peroxisomal, no gene assigned.
- Hydroxymethylglutaryl-CoA [cytosol] <=> Hydroxymethylglutaryl-CoA [peroxisome]. Hydroxymethylglutaryl-CoA reversible peroxisomal transport, no gene assigned.
- H+ [cytosol] <=> H+ [peroxisome]. H transporter, peroxisome, no gene assigned.
- NADPH [cytosol] => NADPH [peroxisome]. NADPH transporter, peroxisome, no gene assigned.
- NADP+ [peroxisome] => NADP+ [cytosol]. NADP transporter, peroxisome, no gene assigned.
- O2 [cytosol] <=> O2 [peroxisome]. O2  transport, peroxisomal, no gene assigned.
- Diphosphate [cytosol] <=> Diphosphate [peroxisome]. Diphosphate transporter, peroxisome, no gene assigned.